One subsystem of Lactobacillus mindensis DSM 14500 (Tjmoutinho/Lactobacillus), a genome-scale metabolic model of Companilactobacillus mindensis: 11 reactions and 8 genes.
The model file names no subsystems; reactions are grouped by the subsystem or pathway that their identifiers have in BiGG, VMH, KEGG or MetaCyc, so a group may be only a fragment of its pathway.

1. 5-methyltetrahydrofolate:NADP+ oxidoreductase, EC 1.5.1.20
   NADP + 5-Methyltetrahydrofolate <=> NADPH + H+ + 5-10-Methylenetetrahydrofolate  (cytosol)
   Genes: 1423770_._3_._peg_._455

2. 5,10-methylenetetrahydrofolate:NADP+ oxidoreductase, EC 1.5.1.5
   NADP + 5-10-Methylenetetrahydrofolate <=> NADPH + 5-10-Methenyltetrahydrofolate  (cytosol)
   Genes: 1423770_._3_._peg_._859 and 1423770_._3_._peg_._859

3. 5,10-Methenyltetrahydrofolate 5-hydrolase(decyclizing), EC 3.5.4.9
   H2O + 5-10-Methenyltetrahydrofolate <=> H+ + 10-Formyltetrahydrofolate  (cytosol)
   Genes: 1423770_._3_._peg_._1899 or (1423770_._3_._peg_._859 and 1423770_._3_._peg_._859)

4. Formate:tetrahydrofolate ligase (ADP-forming), EC 6.3.4.3
   ATP + Formate + Tetrahydrofolate <=> ADP + Phosphate + 10-Formyltetrahydrofolate  (cytosol)
   Genes: 1423770_._3_._peg_._1899

5. rxn03005, EC 2.1.2.2
   2 H+ + Tetrahydrofolate + N-Formyl-GAR <=> H2O + 5-10-Methenyltetrahydrofolate + GAR  (cytosol)
   Genes: 1423770_._3_._peg_._930

6. S-Aminomethyldihydrolipoylprotein:(6S)-tetrahydrofolate aminomethyltransferase (ammonia-forming), EC 2.1.2.10
   H2O + 5-10-Methenyltetrahydrofolate <=> H+ + 5-Formyltetrahydrofolate  (cytosol)
   Genes: 1423770_._3_._peg_._930

7. 5-Formyltetrahydrofolate:L-glutamate N-formiminotransferase, EC 2.1.2.5
   L-Glutamate + 5-Formyltetrahydrofolate <=> H+ + Tetrahydrofolate + N-Formyl-L-glutamate  (cytosol)
   Genes: 1423770_._3_._peg_._849

8. 5,6,7,8-Tetrahydrofolate:NADP+ oxidoreductase, EC 1.5.1.3
   NADP + Tetrahydrofolate <=> NADPH + H+ + Dihydrofolate  (cytosol)
   Genes: 1423770_._3_._peg_._1258 or 1423770_._3_._peg_._1953

9. Dihydrofolate:NADP+ oxidoreductase, EC 1.5.1.3
   NADP + Dihydrofolate <=> NADPH + H+ + Folate  (cytosol)
   Genes: 1423770_._3_._peg_._1258 or 1423770_._3_._peg_._1953

10. 5-Formyltetrahydrofolate cyclo-ligase (ADP-forming), EC 6.3.3.2
   ATP + 5-Formyltetrahydrofolate => ADP + Phosphate + 5-10-Methenyltetrahydrofolate  (cytosol)
   Genes: 1423770_._3_._peg_._2140

11. 5-methyltetrahydrofolate:NAD+ oxidoreductase, EC 1.5.1.20
   NAD + 5-Methyltetrahydrofolate <=> NADH + H+ + 5-10-Methylenetetrahydrofolate  (cytosol)
   Genes: 1423770_._3_._peg_._455

Genes: 1423770_._3_._peg_._455, 1423770_._3_._peg_._859, 1423770_._3_._peg_._849, 1423770_._3_._peg_._1899, 1423770_._3_._peg_._2140, 1423770_._3_._peg_._930, 1423770_._3_._peg_._1258, 1423770_._3_._peg_._1953

Subsystem: One carbon pool by folate